# De Novo Triacylglycerol Biosynthesis TG(18:4(6Z,9Z,12Z,15Z)/18:4(6Z,9Z,12Z,15Z)/20:3(8Z,11Z,14Z)) (SMP0076016, PW077032)

Organism: Bos taurus
Category: Metabolic

## Description
A triglyceride (TG, triacylglycerol, TAG, or triacylglyceride) is an ester derived from glycerol and three fatty acids. Triglycerides are the main constituents of body fat in humans and other animals, as well as vegetable fat. They are also present in the blood to enable the bidirectional transference of adipose fat and blood glucose from the liver, and are a major component of human skin oils (Wikipedia). De novo biosynthesis of triglycerides is also known as the phosphatidic acid pathway, and it is mainly associated with the liver and adipose tissue. All membrane-localized enzymes are coloured dark green in the image. First, dihydroxyacetone phosphate (or glycerone phosphate) from glycolysis is used by the cytosolic enzyme glycerol-3-phosphate dehydrogenase [NAD(+)] to synthesize sn-glycerol 3-phosphate. Second, the mitochondrial outer membrane enzyme glycerol-3-phosphate acyltransferase esterifies an acyl-group to the sn-1 position of sn-glycerol 3-phosphate to form 1-acyl-sn-glycerol 3-phosphate (lysophosphatidic acid or LPA). The next three steps are localized to the endoplasmic reticulum membrane. The enzyme 1-acyl-sn-glycerol-3-phosphate acyltransferase converts LPA into phosphatidic acid (1,2-diacyl-sn-glycerol 3-phosphate) by esterifying an acyl-group to the sn-2 position of the glycerol backbone. Next, magnesium-dependent phosphatidate phosphatase catalyzes the conversion of phosphatidic acid into diacylglycerol. Last, the enzyme diacylglycerol O-acyltransferase synthesizes triacylglycerol from diacylglycerol and a fatty acyl-CoA.

## Reactions
1. NADH + Dihydroxyacetone phosphate + Hydrogen Ion => NAD + Glycerol 3-phosphate; enzyme: Glycerol-3-phosphate dehydrogenase [NAD(+)], cytoplasmic (GPD1)
2. Glycerol 3-phosphate + Stearidonoyl-CoA => Coenzyme A + LPA(18:4(6Z,9Z,12Z,15Z)/0:0); enzyme: Dihydroxyacetone phosphate acyltransferase (GNPAT)
3. Transport: LPA(18:4(6Z,9Z,12Z,15Z)/0:0) [Mitochondrial Outer Membrane] => LPA(18:4(6Z,9Z,12Z,15Z)/0:0) [Endoplasmic Reticulum Membrane]
4. LPA(18:4(6Z,9Z,12Z,15Z)/0:0) + Stearidonoyl-CoA => Coenzyme A + PA(18:4(6Z,9Z,12Z,15Z)/18:4(6Z,9Z,12Z,15Z)); enzyme: 1-acyl-sn-glycerol-3-phosphate acyltransferase alpha (AGPAT1)
5. Water + PA(18:4(6Z,9Z,12Z,15Z)/18:4(6Z,9Z,12Z,15Z)) => DG(18:4(6Z,9Z,12Z,15Z)/18:4(6Z,9Z,12Z,15Z)/0:0) + Phosphate; enzyme: Lipin 1 (LPIN1)
6. DG(18:4(6Z,9Z,12Z,15Z)/18:4(6Z,9Z,12Z,15Z)/0:0) + Dihomo-gamma-Linolenoyl-CoA => Coenzyme A + TG(18:4(6Z,9Z,12Z,15Z)/18:4(6Z,9Z,12Z,15Z)/20:3(8Z,11Z,14Z)); enzyme: Diacylglycerol O-acyltransferase 1 (DGAT1)

## Linked pathways
Glycolysis via Dihydroxyacetone phosphate

## Proteins
Glycerol-3-phosphate dehydrogenase [NAD(+)], cytoplasmic (GPD1, Q5EA88); Dihydroxyacetone phosphate acyltransferase (GNPAT, A4IF87); Lipin 1 (LPIN1, E1BPE8); Diacylglycerol O-acyltransferase 1 (DGAT1, Q8MK44); 1-acyl-sn-glycerol-3-phosphate acyltransferase alpha (AGPAT1, Q95JH2)

## Metabolites
Coenzyme A; DG(18:4(6Z,9Z,12Z,15Z)/18:4(6Z,9Z,12Z,15Z)/0:0); Dihomo-gamma-Linolenoyl-CoA; Dihydroxyacetone phosphate; Glycerol 3-phosphate; Hydrogen Ion; LPA(18:4(6Z,9Z,12Z,15Z)/0:0); NAD; NADH; PA(18:4(6Z,9Z,12Z,15Z)/18:4(6Z,9Z,12Z,15Z)); Phosphate; Stearidonoyl-CoA; TG(18:4(6Z,9Z,12Z,15Z)/18:4(6Z,9Z,12Z,15Z)/20:3(8Z,11Z,14Z)); Water

## References
PMID 8944226